One subsystem of 166486.0 (lanl/friendlyNets), a genome-scale metabolic model of Roseburia intestinalis: 4 reactions and 4 genes.
The model file names no subsystems; reactions are grouped by the subsystem or pathway that their identifiers have in BiGG, VMH, KEGG or MetaCyc, so a group may be only a fragment of its pathway.

1. rxn45425_c0, EC 4.1.99.22
   A(H2) + S-Adenosyl-L-methionine + GTP <=> 5'-Deoxyadenosine + an oxidized electron carrier + (8S)-3',8-cyclo-7,8-dihydroguanosine 5'-triphosphate + L-Methionine + H+  (cytosol)
   Genes: UQT30955.1

2. rxn45996_c0, EC 4.6.1.17
   H2O + (8S)-3',8-cyclo-7,8-dihydroguanosine 5'-triphosphate <=> 8-amino-2,12,12-trihydroxy-4,4a,5a,6,9,10,11,11a,12,12a-decahydro-[1,3,2]dioxaphosphinino[4',5':5,6]pyrano[3,2-g]pteridine 2-oxide + PPi  (cytosol)
   Genes: UQT30947.1

3. ATP:molybdopterin adenylyltransferase, EC 2.7.7.75
   Molybdopterin + ATP <=> PPi + 5'-O-{[({[(5aR,8R,9aR)-2-amino-4-oxo-6-sulfanyl-7-sulfido-3,5,5a,8,9a,10-hexahydro-4H-pyrano[3,2-g]pteridin-8-yl]methoxy}phosphinato)oxy]phosphinato}adenosine  (cytosol)
   Genes: UQT30948.1

4. adenylyl-molybdopterin:molybdate molybdate transferase (AMP-forming), EC 2.10.1.1
   Molybdate + 5'-O-{[({[(5aR,8R,9aR)-2-amino-4-oxo-6-sulfanyl-7-sulfido-3,5,5a,8,9a,10-hexahydro-4H-pyrano[3,2-g]pteridin-8-yl]methoxy}phosphinato)oxy]phosphinato}adenosine + H+ => Mo-molybdopterin + H2O + AMP  (cytosol)
   Genes: UQT30954.1

Genes: UQT30955.1, UQT30947.1, UQT30954.1, UQT30948.1

Subsystem: molybdenum cofactor biosynthesis